Sulfur cycle - Nodularia spumigena
KEGG pathway nsp01320
Organism: Nodularia spumigena (Prokaryotes > Bacteria > Cyanobacteriota > Nodularia)
Derived from the reference map by orthology, which does not show that the pathway is active here.
Class: Pathway map

Sulfur is one of the six most common chemical elements CHNOPS that constitute living organisms. This map shows a biogeochemical cycle of sulfur compounds and how different microorganisms are responsible for chemical transformations under different environments including atmospheric, hydrospheric and lithospheric environments. Details of chemical reactions and responsible enzymes are shown in map00920 for Sulfur metabolism. Here chemical transformations are represented by KEGG modules, including sulfur reduction from elemental sulfur to hydrogen sulfide by sulfur-reducing bacteria and archaea, sulfide oxidation from hydrogen sulfide to elemental sulfur by sulfur-oxidizing phototrophs, sulfur oxidataion from thiosulfate to sulfate by sulfur-oxidizing chemotrophs, dissimilatory sulfate reduction by sulfate-reducing bacteria and archaea, and assimilatory sulfate reduction by both prokaryotes and eukaryotes excluding animals.

Assimilatory sulfate reduction, sulfate => H2S (module M00176, partly present):
(1) Sulfate => Adenylyl sulfate. ATP + Sulfate <=> Diphosphate + Adenylyl sulfate (R00529, EC 2.7.7.4). Catalysed by sulfate adenylyltransferase: sat (BMF81_04479).
(2) Adenylyl sulfate => 3'-Phosphoadenylyl sulfate. Reaction R00509. No gene is listed for this step.
(3) 3'-Phosphoadenylyl sulfate => Sulfite. Thioredoxin + 3'-Phosphoadenylyl sulfate <=> Thioredoxin disulfide + Sulfite + Adenosine 3',5'-bisphosphate (R02021, EC 1.8.4.8). Catalysed by phosphoadenosine phosphosulfate reductase: cysH (BMF81_02382).
(4) Sulfite => Hydrogen sulfide. Hydrogen sulfide + 6 Oxidized ferredoxin + 3 H2O <=> Sulfite + 6 Reduced ferredoxin + 6 H+ (R00859, EC 1.8.7.1). Catalysed by sulfite reductase (ferredoxin): sir (BMF81_02177).

Further reactions:
- Hydrogen sulfide => L-Cysteine. O-Acetyl-L-serine + Hydrogen sulfide <=> L-Cysteine + Acetate (R00897, EC 2.5.1.47). Catalysed by cysteine synthase: cysK (BMF81_01090), cysK_2 (BMF81_04039).

Modules complete in this genome:
- Cysteine biosynthesis, serine => cysteine (M00021)
